akk_GCF_023516715.1 (Zhangjyfree/fast-mic-manuscript): PWY2
Organism: an organism or community that the file does not name
4 reactions and 2 genes.

1. hydrogen-peroxide:hydrogen-peroxide oxidoreductase, EC 1.11.1.6, 1.11.1.21
   2 H2O2 -> 2 H2O + O2  (cytosol)
   Genes: NZ_JAMGSI010000001_1_1089 or NZ_JAMGSI010000002_1_849

2. methanol:hydrogen-peroxide oxidoreductase, EC 1.11.1.6, 1.11.1.21
   H2O2 + Methanol -> 2 H2O + Formaldehyde  (cytosol)
   Genes: NZ_JAMGSI010000001_1_1089 or NZ_JAMGSI010000002_1_849

3. Hydorogen-peroxide:hydrogen-peroxide oxidoreductase, EC 1.11.1.6, 1.11.1.21
   3 O2 + 2 3-Hydroxyanthranilate -> 3 H2O2 + Cinnavalininate  (cytosol)
   Genes: NZ_JAMGSI010000001_1_1089 or NZ_JAMGSI010000002_1_849

4. Hydorogen-peroxide:hydrogen-peroxide oxidoreductase, EC 1.11.1.6, 1.11.1.21
   4 O2 + 2 3-Hydroxyanthranilate -> 2 H+ + 2 H2O2 + Cinnavalininate + 2 O2-  (cytosol)
   Genes: NZ_JAMGSI010000001_1_1089 or NZ_JAMGSI010000002_1_849

Genes: NZ_JAMGSI010000001_1_1089, NZ_JAMGSI010000002_1_849